571.706 (emmamglass/ProbioticsAndWomensHealth): Phenylalanine metabolism
Organism: Klebsiella oxytoca
30 reactions and 61 genes.
The model file names no subsystems; reactions are grouped by the subsystem or pathway that their identifiers have in BiGG, VMH, KEGG or MetaCyc, so a group may be only a fragment of its pathway.
Identifiers like koc:AB185_21655 are KEGG genes, often of other species, which seem to stand in for this genome's matching genes.

1. 3-Hydroxyadipyl-Coa Dehydrogenase, EC 1.1.1.157, 1.1.1.35
   (3S)-3-Hydroxyadipyl-CoA + NAD <-> 3-Oxoadipyl-CoA + NADH + H+  (cytosol)
   Genes: koc:AB185_21655 or kok:KONIH1_01305 or kok:KONIH1_20865

2. Succinyl-CoA:acetyl-CoA C-acyltransferase, EC 2.3.1.-, 2.3.1.16, 2.3.1.174
   Succinyl-CoA + Acetyl-CoA <-> 3-Oxoadipyl-CoA + CoA  (cytosol)
   Genes: koc:AB185_15455 or kox:KOX_07830 or koc:AB185_20100 or kll:BJF97_13680

3. 2,3-Dehydroadipyl-Coa Hydratase, EC 4.2.1.17
   (3S)-3-Hydroxyadipyl-CoA <-> 5-Carboxy-2-pentenoyl-CoA + H2O  (cytosol)
   Genes: dex:HWD60_13890 or kok:KONIH1_01305 or kok:KONIH1_20865 or kll:BJF97_13660

4. 3-oxo-5,6-dehydrosuberyl-CoA thiolase, EC 2.3.1.16
   (5Z)-7-carboxy-3-oxohept-5-enoyl-CoA + CoA <-> Acetyl-CoA + 5-Carboxy-2-pentenoyl-CoA  (cytosol)
   Genes: kom:HR38_17780 or kll:BJF97_13680

5. Acetaldehyde Dehydrogenase (Acetylating), EC 1.2.1.10
   NAD + CoA + Acetaldehyde <-> NADH + Acetyl-CoA + H+  (cytosol)
   Genes: kox:KOX_22675 or koc:AB185_15105 or str:Sterm_1044 or koc:AB185_18845

6. Phenylalanine Transaminase, EC 2.6.1.1, 2.6.1.5, 2.6.1.57
   L-Glutamate + Phenylpyruvate <-> 2-Oxoglutarate + L-Phenylalanine  (cytosol)
   Genes: koe:A225_0328 or koe:A225_2118 or cku:UL82_00420 or koc:AB185_16915 or kom:HR38_14620

7. L-Phenylalanine:Oxygen Oxidoreductase (Decarboxylating), EC 1.11.1.21, 1.11.1.7, 1.13.12.9
   O2 + L-Phenylalanine -> 2-Phenylacetamide + H2O + CO2  (cytosol)
   Genes: koc:AB185_22430

8. 2-phenylacetamide amidohydrolase, EC 3.5.1.4
   H2O + H+ + 2-Phenylacetamide <-> PACT + NH3  (cytosol)
   Genes: kll:BJF97_04110 or mvq:MYVA_1393 or lagg:B0E33_10030 or koc:AB185_28430 or lxl:KDY119_03100

9. Phenylacetate-Coa Ligase, EC 6.2.1.30
   ATP + CoA + PACT -> PPi + AMP + 2 H+ + Phenylacetyl-CoA  (cytosol)
   Genes: dalk:DSCA_28400 or dov:DSCO28_35770 or koe:A225_2764 or dba:Dbac_1405 or dwd:DSCW_47150

10. phenylacetyl-CoA:quinone oxidoreductase, EC 1.17.5.1
   2 Chinone + Phenylacetyl-CoA + H2O <-> Phenylglyoxylyl-CoA + 2 Quinol  (cytosol)
   Genes: tcl:Tchl_0105

11. phenylglyoxylyl-CoA hydrolase, EC 3.1.2.25
   H2O + Phenylglyoxylyl-CoA -> Benzoylformate + CoA + H+  (cytosol)
   Genes: tcl:Tchl_0105

12. Phenylacetyl-Coa:Oxygen Oxidoreductase (1,2-Epoxidizing), EC 1.14.13.149
   NADPH + O2 + H+ + Phenylacetyl-CoA -> H2O + NADP + 2-(1,2-Epoxy-1,2-dihydrophenyl)acetyl-CoA  (cytosol)
   Genes: wfu:AXE80_01435 or koc:AB185_21635 or koc:AB185_21640 or kox:KOX_19420 or koc:AB185_21630 or kox:KOX_19425 or chrz:CO230_10555

13. R09840, EC 3.1.2.-
   H2O + Phenylacetyl-CoA -> 2-phenylacetate + CoA + H+  (cytosol)
   Genes: koc:AB185_21660

14. N-Benzoylglycine amidohydrolase, EC 3.5.1.32
   Hippurate + H2O <-> Glycine + Benzoate  (cytosol)
   Genes: kll:BJF97_07795 or rep:IE4803_PD00004 or rsl:RPSI07_mp0230 or koc:AB185_23670 or haa:A5892_06050 or aak:AA2016_6286 or sfo:Z042_07000

15. 2-(1,2-Epoxy-1,2-Dihydrophenyl)Acetyl-Coa Isomerase, EC 5.3.3.18
   2-Oxepin-2(3H)-ylideneacetyl-CoA -> 2-(1,2-Epoxy-1,2-dihydrophenyl)acetyl-CoA  (cytosol)
   Genes: kom:HR38_17780

16. Aminephen-Rxn.P, EC 1.4.3.21, 1.4.3.4, 1.4.3.6
   Phenethylamine + H2O + O2 -> alpha-Tolualdehyde + NH3 + H2O2  (cytosol)
   Genes: koc:AB185_21610 or pdr:H681_20780

17. Phenylethylalcohol:NAD+ oxidoreductase, EC 1.1.1.1, 1.1.1.90
   NADH + H+ + alpha-Tolualdehyde <-> 2-phenylethanol + NAD  (cytosol)
   Genes: bbet:F8237_17790

18. Phenylpyruvate Dioxygenase, EC 1.13.11.27
   O2 + Phenylpyruvate -> 2-Hydroxyphenylacetate + CO2  (cytosol)
   Genes: kom:HR38_21030 or ccup:BKK81_18810

19. Phenylpropanoate:NAD+ delta2-oxidoreductase, EC 1.3.1.31
   (E)-Cinnamate + NADH + H+ <-> Phenylpropanoate + NAD  (cytosol)
   Genes: cdrk:B9W14_03570 or cbe:Cbei_2731

20. 2-oxepin-2(3H)-ylideneacetyl-CoA hydrolyase, EC 3.3.2.12, 3.7.1.16
   2-Oxepin-2(3H)-ylideneacetyl-CoA + H2O <-> (5Z)-3,8-dioxooct-5-enoyl-CoA  (cytosol)
   Genes: kox:KOX_19415

21. 3-Oxo-5,6-Dehydrosuberyl-Coa Semialdehyde:Nadp+ Oxidoreductase, EC 1.17.1.7, 1.2.1.91
   (5Z)-3,8-dioxooct-5-enoyl-CoA + H2O + NADP <-> (5Z)-7-carboxy-3-oxohept-5-enoyl-CoA + NADPH + 2 H+  (cytosol)
   Genes: kox:KOX_19415

22. 3-(3-Hydroxyphenyl)Propanoate,Nadh:Oxygen Oxidoreductase (2-Hydroxylating), EC 1.14.13.127
   Dihydro-3-coumaric acid + NADH + O2 + H+ -> 2,3-Dihydroxyphenylpropanoate + H2O + NAD  (cytosol)
   Genes: koc:AB185_19175

23. 2,3-dihydroxypheylpropionate 1,2-dioxygenase, EC 1.13.11.16
   O2 + 2,3-Dihydroxyphenylpropanoate -> H+ + 2-Hydroxy-6-oxonona-2,4-diene-1,9-dioate  (cytosol)
   Genes: rpln:B1209_10935

24. 2-Hydroxy-6-Oxonona-2,4-Diene-1,9-Dioate Succinylhydrolase, EC 3.7.1.-, 3.7.1.14
   2-Hydroxy-6-oxonona-2,4-diene-1,9-dioate + H2O -> Succinate + H+ + Oxopent-4-enoate  (cytosol)
   Genes: koc:AB185_19185

25. 2-oxopent-4-enoate hydratase, EC 4.2.1.80
   Oxopent-4-enoate + H2O <-> 4-Hydroxy-2-oxovalerate  (cytosol)
   Genes: ebw:BWG_0239 or kok:KONIH1_16715

26. 4-Hydroxy-2-Oxopentanoate Pyruvate-Lyase (Acetaldehyde-Forming), EC 4.1.3.39
   Pyruvate + Acetaldehyde <-> 4-Hydroxy-2-oxovalerate  (cytosol)
   Genes: koc:AB185_19200

27. (2E)-3-(3-Hydroxyphenyl)Prop-2-Enoate,Nadh:Oxygen Oxidoreductase (2-Hydroxylating), EC 1.14.13.127
   3-Coumaric acid + NADH + O2 + H+ -> 2,3-dihydroxicinnamic acid + H2O + NAD  (cytosol)
   Genes: koc:AB185_19175

28. 2,3-dihydroxycinnamate 1,2-dioxygenase, EC 1.13.11.16
   O2 + 2,3-dihydroxicinnamic acid -> 2-Hydroxy-6-ketononatrienedioate + H+  (cytosol)
   Genes: rpln:B1209_10935

29. 2-hydroxy-6-ketononotrienedioate hydrolase, EC 3.7.1.-, 3.7.1.14
   2-Hydroxy-6-ketononatrienedioate + H2O -> H+ + Fumarate + Oxopent-4-enoate  (cytosol)
   Genes: koc:AB185_19185

30. Caffeoyl-CoA O-methyltransferase, EC 2.1.1.104
   Caffeoyl-CoA + S-Adenosyl-L-methionine <-> Feruloyl-CoA + S-Adenosyl-homocysteine + H+  (cytosol)
   Genes: rrs:RoseRS_2965

Genes: tcl:Tchl_0105, koc:AB185_21655, kok:KONIH1_01305, kok:KONIH1_20865, dex:HWD60_13890, kll:BJF97_13660, koc:AB185_15455, kox:KOX_07830, koc:AB185_20100, kll:BJF97_13680, koe:A225_0328, koe:A225_2118, cku:UL82_00420, koc:AB185_16915, kom:HR38_14620, koc:AB185_22430, kll:BJF97_04110, mvq:MYVA_1393, lagg:B0E33_10030, koc:AB185_28430, lxl:KDY119_03100, kll:BJF97_07795, rep:IE4803_PD00004, rsl:RPSI07_mp0230, koc:AB185_23670, haa:A5892_06050, aak:AA2016_6286, sfo:Z042_07000, kox:KOX_22675, koc:AB185_15105, str:Sterm_1044, koc:AB185_18845, ebw:BWG_0239, kok:KONIH1_16715, kom:HR38_17780, koc:AB185_21610, pdr:H681_20780, wfu:AXE80_01435, koc:AB185_21635, koc:AB185_21640, kox:KOX_19420, koc:AB185_21630, kox:KOX_19425, chrz:CO230_10555, kom:HR38_21030, ccup:BKK81_18810, koc:AB185_21660, cdrk:B9W14_03570, cbe:Cbei_2731, dalk:DSCA_28400, dov:DSCO28_35770, koe:A225_2764, dba:Dbac_1405, dwd:DSCW_47150, kox:KOX_19415, koc:AB185_19185, koc:AB185_19175, rrs:RoseRS_2965, rpln:B1209_10935, bbet:F8237_17790, koc:AB185_19200